Alanine and Aspartate Metabolism in Methanosarcina acetivorans C2A
Subsystem of iST807 (jplfaria/play), a genome-scale metabolic model of Methanosarcina acetivorans C2A. It holds 5 reactions and 7 genes.
The model file names no subsystems; reactions are grouped by the subsystem or pathway that their identifiers have in BiGG, VMH, KEGG or MetaCyc, so a group may be only a fragment of its pathway.

1. L-alanine transaminase (ALATA_L), EC 2.6.1.2
   akg + ala-L <-> glu-L + pyr  (cytoplasm)
   Genes: MA_RS03340 [MA0636]

2. Aspartate transaminase (ASPTA), EC 2.6.1.1
   akg + asp-L <-> glu-L + oaa  (cytoplasm)
   Genes: MA_RS03340 [MA0636] or MA_RS07185 [MA1385] or MA_RS09470 [MA1819]

3. ASADi
   nadph + h + 4pasp -> pi + aspsa + nadp  (cytoplasm)
   Genes: asd [MA0430]

4. L-asparaginase (ASNN), EC 3.5.1.1, 3.5.1.38, 3.5.5.4
   asn-L + h2o -> nh4 + asp-L  (cytoplasm)
   Genes: gatD [MA1317]

5. Asparagine synthase (glutamine-hydrolysing) (ASNS1), EC 6.3.5.4
   gln-L + asp-L + h2o + atp -> asn-L + amp + ppi + h + glu-L  (cytoplasm)
   Genes: MA_RS00260 [MA0051] or MA_RS10245 [MA1966]

Genes: MA_RS03340, asd, gatD, MA_RS00260, MA_RS10245, MA_RS07185, MA_RS09470